One subsystem of AGORA2 Escherichia coli DEC10E, a genome-scale metabolic model of Escherichia coli DEC10E, version 2.01: 33 reactions and 40 genes.

reaction | equation | compartment | EC | gene rule | PMID
3-hydroxycinnamate hydroxylase | 3-hydroxycinnamic acid + H+ + NADH + O2 → 2,3-dihydroxicinnamic acid + H2O + NAD+ | cytosol | 1.14.13.- | BE83_RS21560 | -
2,3-dihydroxycinnamate 1,2-dioxygenase | 2,3-dihydroxicinnamic acid + O2 → H+ + 2-hydroxy-6-ketononatrienedioate | cytosol | 1.13.11.16 | BE83_RS21555 | -
2-hydroxy-6-ketononotrienedioate hydrolase | H2O + 2-hydroxy-6-ketononatrienedioate → Fumarate + H+ + 2-Oxopent-4-enoate | cytosol | 3.7.1.14 | BE83_RS21550 | -
2-oxopent-4-enoate hydratase | H2O + 2-Oxopent-4-enoate → 4-Hydroxy-2-oxopentanoate | cytosol | 4.2.1.80 | BE83_RS21545 or WP_000160733.1 | -
4-hydroxy-2-oxopentanoate aldolase | 4-Hydroxy-2-oxopentanoate → Acetaldehyde + Pyruvate | cytosol | 4.1.3.39 | (WP_001013499.1 or BE83_RS21535) or (WP_001013499.1 or BE83_RS21535) | -
3-(3-hydroxy-phenyl)propionate hydroxylase | 3-(3-hydroxy-phenyl)propionate + H+ + NADH + O2 → 3-(2,3-Dihydroxyphenyl)propanoate + H2O + NAD+ | cytosol | 1.14.13.- | BE83_RS21560 | -
2,3-dihydroxypheylpropionate 1,2-dioxygenase | 3-(2,3-Dihydroxyphenyl)propanoate + O2 → H+ + 2-Hydroxy-6-oxonona-2,4-diene-1,9-dioate | cytosol | 1.13.11.16 | BE83_RS21555 | -
2-hydroxy-6-ketonona-2,4-dienedioic acid hydrolase | H2O + 2-Hydroxy-6-oxonona-2,4-diene-1,9-dioate → H+ + 2-Oxopent-4-enoate + Succinate | cytosol | 3.7.1.- | BE83_RS21550 | -
Cinnamate dioxygenase | trans-Cinnamate + H+ + NADH + O2 → cis-3-(3-carboxyethenyl)-3,5-cyclohexadiene-1,2-diol + NAD+ | cytosol | 1.14.12.19, 1.14.12.- | BE83_RS10105 or BE83_RS10100 | -
2,3-dihydroxycinnamate dehydrogenase | cis-3-(3-carboxyethenyl)-3,5-cyclohexadiene-1,2-diol + NAD+ → 2,3-dihydroxicinnamic acid + H+ + NADH | cytosol | 1.3.1.87 | BE83_RS10090 | -
3-deoxy-D-arabino-heptulosonate 7-phosphate synthetase | D-Erythrose 4-phosphate + H2O + Phosphoenolpyruvate → 2-Dehydro-3-deoxy-D-arabino-heptonate 7-phosphate + phosphate | cytosol | 4.1.2.15 | unknown gene and (BE83_RS09830 or BE83_RS14700 or BE83_RS19340) and unknown gene | -
3-dehydroquinate synthase | 2-Dehydro-3-deoxy-D-arabino-heptonate 7-phosphate → 3-Dehydroquinate + phosphate | cytosol | 4.2.3.4 | BE83_RS05865 or WP_000439867.1 | -
3-dehydroquinate dehydratase, irreversible | 3-Dehydroquinate → 3-Dehydroshikimate + H2O | cytosol | 4.2.1.10 | BE83_RS14750 | -
shikimate dehydrogenase | 3-Dehydroshikimate + H+ + NADPH ⇌ NADP+ + Shikimate | cytosol | 1.1.1.25 | BE83_RS06310 or BE83_RS14755 or WP_000451211.1 or WP_000383497.1 | -
shikimate:NAD+ 3-oxidoreductase | NAD+ + Shikimate ⇌ 3-Dehydroshikimate + H+ + NADH | cytosol | - | WP_000383497.1 | -
shikimate kinase | ATP + Shikimate → ADP + H+ + Shikimate 5-phosphate | cytosol | 2.7.1.71 | 868184.3.3883_1.peg | -
3-phosphoshikimate 1-carboxyvinyltransferase | Phosphoenolpyruvate + Shikimate 5-phosphate ⇌ 5-O-(1-Carboxyvinyl)-3-phosphoshikimate + phosphate | cytosol | 2.5.1.19 | 868184.3.1086.peg | -
chorismate synthase | 5-O-(1-Carboxyvinyl)-3-phosphoshikimate → chorismate + phosphate | cytosol | 4.2.3.5 | 868184.3.2740.peg | -
chorismate mutase | chorismate → Prephenate | cytosol | 5.4.99.5 | 868184.3.3005_10_13.peg or 868184.3.3006_10_23.peg or 868184.3.502_10.peg | -
L-arogenate aminotransferase | L-Arogenate + 2-Oxoglutarate ⇌ L-glutamate + Prephenate | cytosol | - | WP_001297164.1 or BE83_RS07330 | -
Phenylalanine Transaminase | 2-Oxoglutarate + L-phenylalanine ⇌ L-glutamate + keto-phenylpyruvate | cytosol | 2.6.1.1, 2.6.1.42, 2.6.1.5, 2.6.1.57, 2.6.1.58, 2.6.1.9 | 868184.3.1107_21.peg or 868184.3.1594_21.peg or 868184.3.1595_21.peg or 868184.3.2366_20.peg or 868184.3.4694_16.peg or 868184.3.5006_21.peg | -
L-arogenate:2-oxoglutarate aminotransferase | L-Arogenate + Oxaloacetate ⇌ L-aspartate + Prephenate | cytosol | 2.6.1.57 | 868184.3.1107_21.peg or 868184.3.1594_21.peg or 868184.3.1595_21.peg or 868184.3.2366_20.peg or 868184.3.4694_16.peg or 868184.3.5006_21.peg | -
prephenate dehydratase | H+ + Prephenate → CO2 + H2O + keto-phenylpyruvate | cytosol | 4.2.1.51 | 868184.3.3005_10_13.peg | -
L-quinate:NADP+ 3-oxidoreductase | NADP+ + Quinate ⇌ 3-Dehydroquinate + H+ + NADPH | cytosol | - | WP_000383497.1 | -
Quinate:NAD+ 5-oxidoreductase | NAD+ + Quinate ⇌ 3-Dehydroquinate + H+ + NADH | cytosol | - | WP_000383497.1 | -
Melilotate 3-monooxygenase | H+ + Melilotate + NADH + O2 → 3-(2,3-Dihydroxyphenyl)propanoate + H2O + NAD+ | cytosol | 1.14.13.4 | BE83_RS21560 | -
L-Phenylalanine Carboxy-Lyase | H+ + L-phenylalanine → CO2 + 2-phenylethanamine | cytosol | 4.1.1.28, 4.1.1.53 | BE83_RS02580 or WP_001005579.1 | -
Phenylpropanoate Dioxygenase | H+ + NADH + O2 + Phenylpropanoate → cis-3-(3-carboxyethyl)-3,5-cyclohexadiene-1,2-diol + NAD+ | cytosol | 1.14.12.19 | BE83_RS10105 or BE83_RS10100 or (BE83_RS10095 and BE83_RS10085) | -
2,3-dihydroxyphenylpropionate dehydrogenase | cis-3-(3-carboxyethyl)-3,5-cyclohexadiene-1,2-diol + NAD+ → 3-(2,3-Dihydroxyphenyl)propanoate + H+ + NADH | cytosol | 1.3.1.87 | BE83_RS10090 | -
Phenylacetaldehyde:NAD+ Oxidoreductase Phenylalanine Metabolism Styrene Degradation | H2O + NAD+ + phenylacetaldehyde → 2 H+ + NADH + phenylacetate | cytosol | 1.2.1.5 | BE83_RS16320 | -
Phenylacetate Coenzyme A Ligase | ATP + CoA + phenylacetate → AMP + phenylacetyl-CoA(4-) + Diphosphate | cytosol | 6.2.1.30 | BE83_RS16255 | -
predicted multicomponent oxygenase/reductase subunit for phenylacetic acid degradation | H2O + O2 + phenylacetyl-CoA(4-) → cis-dihydrodiol derivative of phenylacetyl-CoA | cytosol | 1.14.13.149 | - | -
Beta-ketoadipyl-CoA thiolase | CoA + cis-dihydrodiol derivative of phenylacetyl-CoA + H2O → Acetyl-CoA + 3-hydroxyadipyl-CoA | cytosol | 2.3.1.16 | - | -

Genes: BE83_RS21560, 868184.3.3005_10_13.peg, 868184.3.3006_10_23.peg, 868184.3.502_10.peg, 868184.3.2740.peg, BE83_RS10105, BE83_RS10100, BE83_RS09830, BE83_RS14700, BE83_RS19340, BE83_RS10090, BE83_RS21555, BE83_RS05865, WP_000439867.1, BE83_RS14750, BE83_RS21550, WP_001013499.1, BE83_RS21535, WP_001297164.1, BE83_RS07330, 868184.3.1107_21.peg, 868184.3.1594_21.peg, 868184.3.1595_21.peg, 868184.3.2366_20.peg, 868184.3.4694_16.peg, 868184.3.5006_21.peg, BE83_RS21545, WP_000160733.1, BE83_RS16255, BE83_RS02580, WP_001005579.1, BE83_RS10095, BE83_RS10085, 868184.3.1086.peg, WP_000383497.1, BE83_RS06310, BE83_RS14755, WP_000451211.1, 868184.3.3883_1.peg, BE83_RS16320

Subsystem: Phenylalanine metabolism